Model Exported from COBRA Toolbox (emilpaulitz/PCM): MetaCyc:sucrose degradation II (sucrose synthase)
Organism: Arabidopsis thaliana
3 reactions and 9 genes.

- alpha-D-Glucose 6-phosphate <-> D-Fructose 6-phosphate in the chloroplast. alpha-D-Glucose 6-phosphate ketol-isomerase (EC 5.3.1.9), encoded by LOC100281592 or lcl_NC_050097.1_prot_NP_001168977.1_4463 or lcl_NC_050102.1_prot_NP_001355255.1_2425 or lcl_NC_050102.1_prot_XP_008651420.1_2426.
- beta-D-glucose 6-phosphate <-> Glucose 1-phosphate in the chloroplast. Phosphoglucomutase (EC 5.4.2.2), encoded by lcl_NC_050096.1_prot_NP_001105405.1_7186 or lcl_NC_050098.1_prot_XP_008675355.1_5382 or lcl_NC_050100.1_prot_NP_001105703.1_913 or lcl_NC_050101.1_prot_XP_020395615.1_1768 or lcl_NC_050101.1_prot_XP_035816183.1_1742.
- 2 H+, proton + Glucose 1-phosphate <-> D-Glucose 6-phosphate in the chloroplast. alpha-D-glucose 1,6-phosphomutase (EC 5.4.2.2), encoded by lcl_NC_050098.1_prot_XP_008675355.1_5382.

Genes: LOC100281592, lcl_NC_050097.1_prot_NP_001168977.1_4463, lcl_NC_050102.1_prot_NP_001355255.1_2425, lcl_NC_050102.1_prot_XP_008651420.1_2426, lcl_NC_050098.1_prot_XP_008675355.1_5382, lcl_NC_050096.1_prot_NP_001105405.1_7186, lcl_NC_050100.1_prot_NP_001105703.1_913, lcl_NC_050101.1_prot_XP_020395615.1_1768, lcl_NC_050101.1_prot_XP_035816183.1_1742